One subsystem of AGORA2 Enterococcus faecium UAA1007, a genome-scale metabolic model of Enterococcus faecium UAA1007, version 2.01: 9 reactions and 10 genes.

reaction | equation | compartment | EC | gene rule | PMID
1,4-beta-D-Glucan glucohydrolase | cellobiose + H2O -> 2 D-glucose | cytosol | 3.2.1.21 | U9M_RS11880 or U9M_RS04020 or U9M_RS16655 or U9M_RS16940 | -
beta-glucosidase (methyl-alpha-D-glucoside) | H2O + alpha-Methyl-D-glucoside <-> D-glucose + methanol | cytosol | 3.2.1.21 | U9M_RS16940 or U9M_RS16655 or U9M_RS04020 or U9M_RS11880 | -
beta-glucosidase | H2O + beta-Methylglucoside <-> D-glucose + methanol | cytosol | 3.2.1.21 | U9M_RS11880 or U9M_RS16940 or U9M_RS16655 or U9M_RS04020 | -
Maltose phosphorylase | Maltose + phosphate <-> beta D-Glucose 1-phosphate + D-glucose | cytosol | 2.4.1.8 | (U9M_RS07085 or U9M_RS07540) and (U9M_RS07540 or U9M_RS07085) | -
alpha,alpha-Trehalose:orthophosphate beta-D-glucosyltransferase | phosphate + Trehalose <-> beta D-Glucose 1-phosphate + D-glucose | cytosol | 2.4.1.64 | (U9M_RS07540 or U9M_RS07085) and (U9M_RS07085 or U9M_RS07540) | -
Alpha-Glucosidase | H2O + Maltose -> 2 D-glucose | cytosol | 3.2.1.20 | U9M_RS10205 | -
maltose-6-phosphate hydrolase | H2O + Maltose 6-phosphate -> D-Glucose 6-phosphate + D-glucose | cytosol | 3.2.1.122 | U9M_RS12125 | -
maltose O-acetyltransferase | Acetyl-CoA + Maltose <-> Acetyl-maltose + CoA | cytosol | 2.3.1.79 | U9M_RS06170 | -
trehalose-6-phosphate hydrolase | H2O + alpha,alpha-Trehalose 6-phosphate -> D-Glucose 6-phosphate + D-glucose | cytosol | 3.2.1.93 | U9M_RS07275 | -

Subsystem: Starch and sucrose metabolism